# Cardiolipin Biosynthesis CL(10:0/15:0/15:0/22:0) (SMP0177811)

Organism: Homo sapiens
Category: Metabolite Pathway / Metabolic

## Summary
Cardiolipin (CL) is an important component of the inner mitochondrial membrane where it constitutes about 20% of the total lipid composition. It is essential for the optimal function of numerous enzymes that are involved in mitochondrial energy metabolism (Wikipedia). Cardiolipin biosynthesis occurs mainly in the mitochondria, but there also exists an alternative synthesis route for CDP-diacylglycerol that takes place in the endoplasmic reticulum. This second route may supplement this pathway. All membrane-localized enzymes are coloured dark green in the image. First, dihydroxyacetone phosphate (or glycerone phosphate) from glycolysis is used by the cytosolic enzyme glycerol-3-phosphate dehydrogenase [NAD(+)] to synthesize sn-glycerol 3-phosphate. Second, the mitochondrial outer membrane enzyme glycerol-3-phosphate acyltransferase esterifies an acyl-group to the sn-1 position of sn-glycerol 3-phosphate to form 1-acyl-sn-glycerol 3-phosphate (lysophosphatidic acid or LPA). Third, the enzyme 1-acyl-sn-glycerol-3-phosphate acyltransferase converts LPA into phosphatidic acid (PA or 1,2-diacyl-sn-glycerol 3-phosphate) by esterifying an acyl-group to the sn-2 position of the glycerol backbone. PA is then transferred to the inner mitochondrial membrane to continue cardiolipin synthesis. Fourth, magnesium-dependent phosphatidate cytidylyltransferase catalyzes the conversion of PA into CDP-diacylglycerol. Fifth, CDP-diacylglycerol--glycerol-3-phosphate 3-phosphatidyltransferase synthesizes phosphatidylglycerophosphate (PGP). Sixth, phosphatidylglycerophosphatase and protein-tyrosine phosphatase dephosphorylates PGP to form phosphatidylglycerol (PG). Last, cardiolipin synthase catalyzes the synthesis of cardiolipin by transferring a phosphatidyl group from a second CDP-diacylglycerol to PG. It requires a divalent metal cation cofactor.

## Reactions among these elements
1. Dihydroxyacetone phosphate + NADH => Glycerol 3-phosphate + NAD; enzyme: Glycerol-3-phosphate dehydrogenase [NAD(+)], cytoplasmic (GPD1)
2. Decanoyl-CoA + Glycerol 3-phosphate => Coenzyme A + LysoPA(10:0/0:0); enzyme: Glycerol-3-phosphate acyltransferase (GPAM), glycerol-3-phosphate acyltransferase
3. LysoPA(10:0/0:0) + Pentadecanoyl-CoA => Coenzyme A + PA(10:0/15:0); enzyme: 1-Acyl-sn-glycerol-3-phosphate acyltransferase epsilon

## Proteins
Glycerol-3-phosphate dehydrogenase [NAD(+)], cytoplasmic (GPD1, P21695); 1-Acyl-sn-glycerol-3-phosphate acyltransferase epsilon (AGPAT5, Q9NUQ2); Phosphatidate cytidylyltransferase 2 (CDS2, O95674); CDP-diacylglycerol--glycerol-3-phosphate 3-phosphatidyltransferase, mitochondrial (PGS1, Q32NB8); Phosphatidylglycerophosphatase and protein-tyrosine phosphatase 1 (PTPMT1, Q8WUK0); Cardiolipin synthase (CRLS1, Q9UJA2); Glycerol-3-phosphate acyltransferase

## Genes in the diagram
GPAM

## Metabolites
CDP-DG(10:0/15:0); CDP-DG(15:0/22:0); CL(10:0/15:0/15:0/22:0); Coenzyme A; Cytidine monophosphate; Cytidine triphosphate; Decanoyl-CoA; Dihydroxyacetone phosphate; Glycerol 3-phosphate; Hydrogen Ion; LysoPA(10:0/0:0); NAD; NADH; PA(10:0/15:0); Pentadecanoyl-CoA; PG(16:0/16:0); PGP(10:0/15:0); Phosphate; Pyrophosphate; Water

## References
PMID 16678169, PMID 21173190, PMID 22409430, PMID 16460752, PMID 24549054, PMID 7772607, PMID 14702039, PMID 17974005